One subsystem of ModelinRefCondition_s7p (SystemsBioinformatics/cbmpy), a genome-scale metabolic model of an organism or community that the file does not name: 7 reactions.
The model file names no subsystems; reactions are grouped by the subsystem or pathway that their identifiers have in BiGG, VMH, KEGG or MetaCyc, so a group may be only a fragment of its pathway.

reaction | equation | compartment | EC | gene rule | PMID
1,4-dihydroxy-2-naphthoate phytyltransferase | 2 Oxidized ferredoxin + Phytyl diphosphate + 1,4-Dihydroxy-2-naphthoate → H+ + CO2 + Diphosphate + 2 Reduced ferredoxin + Demethylphylloquinone | cytosol | - | - | -
homogenitisate phytyltransferase | H+ + Homogentisate + Phytyl diphosphate → CO2 + Diphosphate + 2-Methyl-6-phytylquinol | cytosol | 2.5.1.115 | - | -
tocopherol cyclase (d) | 2-Methyl-6-phytylquinol → delta-Tocopherol | cytosol | 5.5.1.24 | - | -
tocopherol O-methyltransferase(2) | S-Adenosyl-L-methionine + delta-Tocopherol ⇌ H+ + S-Adenosyl-L-homocysteine + beta-Tocopherol | cytosol | 2.1.1.95 | - | -
2-methyl-6-phytylbenzoquinone methyltransferase | S-Adenosyl-L-methionine + 2-Methyl-6-phytylquinol ⇌ H+ + S-Adenosyl-L-homocysteine + 2,3-Dimethyl-5-phytylquinol | cytosol | 2.1.1.295 | - | -
tocopherol cyclase (g) | 2,3-Dimethyl-5-phytylquinol ⇌ gamma-Tocopherol | cytosol | 5.5.1.24 | - | -
tocopherol O-methyltransferase | S-Adenosyl-L-methionine + gamma-Tocopherol ⇌ H+ + S-Adenosyl-L-homocysteine + alpha-Tocopherol | cytosol | 2.1.1.95 | - | -

Subsystem: Ubiquinone and other pterpenoids biosynthesis